Ubiquinone and other terpenoid-quinone biosynthesis in Sphingobium sp. SYK-6
Subsystem of Path2Models BMID000000140477, a genome-scale metabolic model of Sphingobium sp. SYK-6. It holds 20 reactions and 16 genes.
The model assigns no subsystems; reactions are grouped by the KEGG pathway of their KEGG reaction, so a group may be only a fragment of its pathway. Arrows are two-way because the pipeline did not curate directions.

1. S-adenosyl-L-methionine:3-(all-trans-octaprenyl)benzene-1,2-diol 2-O-methyltransferase (MNXR3953_i), EC 2.1.1.222, 2.1.1.64
   H(+) + 2-methoxy-6-(all-trans-octaprenyl)phenol + S-adenosyl-L-homocysteine ⇌ S-adenosyl-L-methionine + 3-(all-trans-octaprenyl)benzene-1,2-diol  (intracellular)
   Genes: SLG_14570 or MetaCyc_GI2Q_1471_MONOMER
   KEGG R04988

2. R04987 (MNXR15867_i), EC 1.14.13.-
   3-(all-trans-octaprenyl)benzene-1,2-diol + H2O + NADP(+) ⇌ H(+) + 2-octaprenylphenol + dioxygen + NADPH  (intracellular)
   Genes: SLG_35740
   KEGG R04987

3. 3-octaprenyl-4-hydroxybenzoate carboxy-lyase (MNXR3978_i), EC 4.1.1.-
   H(+) + 4-hydroxy-3-octaprenylbenzoate ⇌ CO(2) + 2-octaprenylphenol  (intracellular)
   KEGG R04986

4. 4-Hydroxyphenylpyruvate:oxygen oxidoreductase (hydroxylating,decarboxylating) (MNXR120_i), EC 1.13.11.27
   CO(2) + homogentisate ⇌ 3-(4-hydroxyphenyl)pyruvate + dioxygen  (intracellular)
   Genes: SLG_06360 or MetaCyc_GI2Q_641_MONOMER
   KEGG R02521

5. L-tyrosine:2-oxoglutarate aminotransferase (MNXR32524_i), EC 2.6.1.1, 2.6.1.5, 2.6.1.57, 2.6.1.9
   2-oxoglutarate + L-tyrosine zwitterion ⇌ 3-(4-hydroxyphenyl)pyruvate + L-glutamate  (intracellular)
   Genes: SLG_37020 or SLG_02130 or SLG_04260 or SLG_25710 or MetaCyc_GI2Q_2611_MONOMER
   KEGG R00734

6. 2-polyprenylphenol,NADPH:oxygen oxidoreductase (6-hydroxylating) (MNXR18370_i)
   H2O + NADP(+) + 2-Polyprenyl-6-hydroxyphenol ⇌ H(+) + dioxygen + 2-Polyprenylphenol + NADPH  (intracellular)
   Genes: SLG_35740
   KEGG R08768

7. R08775 (MNXR60918_i), EC 1.14.13.-
   H2O + NADP(+) + 2-Polyprenyl-3-methyl-5-hydroxy-6-methoxy-1,4-benzoquinone ⇌ H(+) + dioxygen + NADPH + 2-Polyprenyl-3-methyl-6-methoxy-1,4-benzoquinone  (intracellular)
   Genes: SLG_31670
   KEGG R08775

8. R08774 (MNXR60917_i), EC 2.1.1.201
   S-adenosyl-L-homocysteine + 2-Polyprenyl-3-methyl-6-methoxy-1,4-benzoquinone ⇌ S-adenosyl-L-methionine + 2-Polyprenyl-6-methoxy-1,4-benzoquinone  (intracellular)
   Genes: SLG_35730
   KEGG R08774

9. R08773 (MNXR18374_i), EC 1.14.13.-
   H2O + 2-Polyprenyl-6-methoxy-1,4-benzoquinone ⇌ dioxygen + 2-Polyprenyl-6-methoxyphenol  (intracellular)
   Genes: SLG_30630
   KEGG R08773

10. S-adenosyl-L-methionine:3-polyprenylcatechol 1-O-methyltransferase (MNXR18371_i), EC 2.1.1.222
   H(+) + S-adenosyl-L-homocysteine + 2-Polyprenyl-6-methoxyphenol ⇌ S-adenosyl-L-methionine + 2-Polyprenyl-6-hydroxyphenol  (intracellular)
   Genes: SLG_14570
   KEGG R08769

11. R08781 (MNXR60921_i), EC 2.1.1.114, 2.1.1.64
   S-adenosyl-L-homocysteine + Ubiquinone ⇌ S-adenosyl-L-methionine + 2-Polyprenyl-3-methyl-5-hydroxy-6-methoxy-1,4-benzoquinone  (intracellular)
   Genes: SLG_14570
   KEGG R08781

12. R05614 (MNXR59897_i), EC 2.1.1.64
   H(+) + S-adenosyl-L-homocysteine + Ubiquinone-8 ⇌ S-adenosyl-L-methionine + 5-hydroxy-6-methoxy-3-methyl-2-octaprenyl-1,4-benzoquinone  (intracellular)
   Genes: SLG_14570
   KEGG R05614

13. R06859 (MNXR60302_i), EC 2.1.1.163
   H(+) + Phylloquinone + S-adenosyl-L-homocysteine ⇌ S-adenosyl-L-methionine + demethylphylloquinone  (intracellular)
   Genes: SLG_35730
   KEGG R06859

14. S-adenosyl-L-methione:demethylmenaquinone methyltransferase (MNXR59755_i), EC 2.1.1.163
   H(+) + S-adenosyl-L-homocysteine + Menaquinone ⇌ S-adenosyl-L-methionine + 2-Demethylmenaquinone  (intracellular)
   Genes: SLG_35730
   KEGG R04993

15. methyltransferase (MNXR56039_i), EC 2.1.1.163, 2.1.1.201
   H(+) + S-adenosyl-L-homocysteine + 2-Octaprenyl-3-methyl-6-methoxy-1,4-benzoquinone ⇌ S-adenosyl-L-methionine + 6-methoxy-2-octaprenyl-1,4-benzoquinone  (intracellular)
   Genes: SLG_35730
   KEGG R04990

16. R04989 (MNXR36135_i), EC 1.14.13.-
   2-methoxy-6-(all-trans-octaprenyl)phenol + dioxygen + NADPH ⇌ 6-methoxy-2-octaprenyl-1,4-benzoquinone + H2O + NADP(+)  (intracellular)
   Genes: SLG_30630
   KEGG R04989

17. R04984 (MNXR59753_i), EC 1.14.13.-
   H(+) + H2O + NADP(+) + 2-Hexaprenyl-3-methyl-5-hydroxy-6-methoxy-1,4-benzoquinone ⇌ H(+) + dioxygen + NADPH + 2-Hexaprenyl-3-methyl-6-methoxy-1,4-benzoquinone  (intracellular)
   Genes: SLG_31670
   KEGG R04984

18. 4-Hydroxybenzoyl-CoA hydrolase (MNXR232_i), EC 3.1.2.23
   H2O + 4-hydroxybenzoyl-CoA(4-) ⇌ H(+) + CoA + 4-hydroxybenzoate  (intracellular)
   Genes: SLG_12450
   KEGG R01301

19. Polyisopentenylpyrolinate:4-hydroxybenzoate nonaprenyltransferase (MNXR59756_i), EC 2.5.1.-, 2.5.1.39
   H(+) + diphosphate(3-) + 4-Hydroxy-3-polyprenylbenzoate ⇌ 4-hydroxybenzoate + all-trans-Polyprenyl diphosphate  (intracellular)
   Genes: SLG_05270
   KEGG R05000

20. all-trans-octaprenyl-diphosphate:4-hydroxybenzoate 3-octaprenyltransferase (MNXR55621_i), EC 2.5.1.-, 2.5.1.39
   4-hydroxybenzoate + all-trans-Octaprenyl diphosphate ⇌ diphosphate(3-) + 4-hydroxy-3-octaprenylbenzoate  (intracellular)
   Genes: SLG_05270 or MetaCyc_GI2Q_532_MONOMER
   KEGG R05615

Genes: SLG_14570, MetaCyc_GI2Q_1471_MONOMER, SLG_35740, SLG_12450, SLG_06360, MetaCyc_GI2Q_641_MONOMER, SLG_05270, MetaCyc_GI2Q_532_MONOMER, SLG_35730, SLG_31670, SLG_30630, SLG_37020, SLG_02130, SLG_04260, SLG_25710, MetaCyc_GI2Q_2611_MONOMER